One subsystem of AGORA2 Staphylococcus aureus M0822, a genome-scale metabolic model of Staphylococcus aureus M0822, version 2.01: 10 reactions and 10 genes.

1. glutamate-1-semialdehyde aminotransferase, EC 5.4.3.8
   L-Glutamate 1-semialdehyde <=> 5-Amino-4-oxopentanoate  (cytosol)
   Genes: B463_RS11730 or B463_RS12860
   MetaNetX MNXR2422

2. Porphobilinogen Synthase, EC 4.2.1.24
   2 5-Amino-4-oxopentanoate => 2 H2O + H+ + Porphobilinogen  (cytosol)
   Genes: B463_RS11735
   Rhea 24067; KEGG R00036; MetaNetX MNXR103095

3. Hydroxymethylbilane Synthase, EC 2.5.1.61, 4.3.1.8
   H2O + 4 Porphobilinogen => Hydroxymethylbilane + 4 Ammonium  (cytosol)
   Genes: B463_RS11745
   Rhea 13188; KEGG R00084; MetaNetX MNXR100658

4. Uroporphyrinogen-Iii Synthase, EC 4.2.1.75
   Hydroxymethylbilane => H2O + Uroporphyrinogen III  (cytosol)
   Genes: B463_RS11740
   KEGG R03165; MetaNetX MNXR105139

5. Uroporphyrinogen Decarboxylase (Uroporphyrinogen Iii), EC 4.1.1.37
   4 H+ + Uroporphyrinogen III => 4 CO2 + Coproporphyrinogen III  (cytosol)
   Genes: B463_RS12580
   KEGG R03197; MetaNetX MNXR105140

6. Coproporphyrinogen Oxidase (O2 Required), EC 1.3.3.3
   Coproporphyrinogen III + 2 H+ + O2 => 2 CO2 + 2 H2O + Protoporphyrinogen IX  (cytosol)
   Genes: B463_RS11330
   Rhea 18260; KEGG R03220; MetaNetX MNXR96880

7. protoporphyrin hydrolase, EC 1.3.3.4
   3 O2 + 2 Protoporphyrinogen IX => 6 H2O + 2 Protoporphyrin  (cytosol)
   Genes: B463_RS12570
   MetaNetX MNXR69777

8. Ferrochelatase, Cytosol
   Fe2+ + Protoporphyrin => 2 H+ + Protoheme  (cytosol)
   Genes: B463_RS12575
   MetaNetX MNXR70157

9. Heme O synthase, EC 2.5.1.-
   Farnesyl diphosphate + H2O + Protoheme => Heme O + Diphosphate  (cytosol)
   Genes: B463_RS09025
   MetaNetX MNXR83103

10. uroporphyrinogen decarboxylase (uroporphyrinogen I), EC 4.1.1.37
   UroporphyrinogenI + 4 H+ => 4 CO2 + Coproporphyrinogen I  (cytosol)
   Genes: B463_RS12580
   MetaNetX MNXR5289

Subsystem: Heme synthesis